A KEGG organism pathway
Organism: Streptomyces sp. SirexAA-E (Prokaryotes > Bacteria > Actinomycetota > Streptomyces)
Genes are placed on KEGG's reference pathway by orthology. The organism may not use every step.
Only part of this genome's gene assignments is listed here.

Reactions
  Succinate + Quinone => Fumarate + Hydroquinone. Quinone + Succinate <=> Hydroquinone + Fumarate (R02164, EC 1.3.5.1). Catalysed by succinate dehydrogenase flavoprotein subunit: SACTE_4102, SACTE_6213; succinate dehydrogenase iron-sulfur subunit: SACTE_4101, SACTE_6214; succinate dehydrogenase cytochrome b subunit: SACTE_4104, SACTE_6212; succinate dehydrogenase membrane anchor subunit: SACTE_4103.
  Ubiquinone + NADH + H+ => Ubiquinol + NAD+. Ubiquinone + NADH + H+ + 4 H+ <=> Ubiquinol + NAD+ + 4 H+ (R11945, EC 7.1.1.2). Catalysed by NADH-quinone oxidoreductase subunit A: SACTE_3877, SACTE_3920; NADH-quinone oxidoreductase subunit B: SACTE_3878, SACTE_3921; NADH-quinone oxidoreductase subunit C: SACTE_3879; NADH-quinone oxidoreductase subunit D: SACTE_2836, SACTE_3880; NADH-quinone oxidoreductase subunit E: SACTE_3881; NADH-quinone oxidoreductase subunit F: SACTE_3882; NADH-quinone oxidoreductase subunit G: SACTE_3883; NADH-quinone oxidoreductase subunit H: SACTE_3884, SACTE_3923; NADH-quinone oxidoreductase subunit I: SACTE_3885, SACTE_3924; NADH-quinone oxidoreductase subunit J: SACTE_3886, SACTE_3925; NADH-quinone oxidoreductase subunit K: SACTE_3887, SACTE_3926; NADH-quinone oxidoreductase subunit L: SACTE_3888, SACTE_3927; NADH-quinone oxidoreductase subunit M: SACTE_3889, SACTE_3928; NADH-quinone oxidoreductase subunit N: SACTE_3890, SACTE_3929.

Other genes on the map
  SACTE_3366: cytochrome bd ubiquinol oxidase subunit I [K00425; EC 7.1.1.7]
  SACTE_3367: cytochrome d ubiquinol oxidase, subunit II [K00426; EC 7.1.1.7]
  SACTE_3585: Polyphosphate kinase [K00937; EC 2.7.4.1]
  SACTE_2855: Inorganic diphosphatase [K01507; EC 3.6.1.1]
  SACTE_4564: ATP synthase F0, B subunit [K02109]
  SACTE_4566: ATP synthase F1, alpha subunit [K02111; EC 7.1.2.2, 7.2.2.1]
  SACTE_4568: ATP synthase F1, beta subunit [K02112; EC 7.1.2.2, 7.2.2.1]
  SACTE_1354: protoheme IX farnesyltransferase [K02257; EC 2.5.1.141]
  SACTE_1352: cytochrome oxidase assembly [K02259; EC 1.17.99.9]
  SACTE_0314: cytochrome c oxidase, subunit I [K02274; EC 7.1.1.9]
  SACTE_1581: cytochrome c oxidase, subunit I [K02274; EC 7.1.1.9]
  SACTE_5090: cytochrome c oxidase, subunit I [K02274; EC 7.1.1.9]
  SACTE_6459: cytochrome c oxidase, subunit I [K02274; EC 7.1.1.9]
  SACTE_1582: cytochrome c oxidase, subunit II [K02275; EC 7.1.1.9]
  SACTE_1577: Cytochrome-c oxidase [K02276; EC 7.1.1.9]
  SACTE_0609: NADH dehydrogenase (ubiquinone) [K03885; EC 1.6.5.9]
  SACTE_2552: FAD-dependent pyridine nucleotide-disulfide oxidoreductase [K03885; EC 1.6.5.9]
  SACTE_3546: FAD-dependent pyridine nucleotide-disulfide oxidoreductase [K03885; EC 1.6.5.9]
  SACTE_5793: FAD-dependent pyridine nucleotide-disulfide oxidoreductase [K03885; EC 1.6.5.9]
  SACTE_1576: cytochrome c class I [K03889; EC 7.1.1.8]
  SACTE_1575: Rieske (2Fe-2S) iron-sulfur domain protein [K03890; EC 7.1.1.8]
  SACTE_0316: Cytochrome b/b6 domain protein [K03891; EC 7.1.1.8]
  SACTE_1574: Cytochrome b/b6 domain protein [K03891; EC 7.1.1.8]
  SACTE_0442: protein of unknown function DUF344 [K22468; EC 2.7.4.34]
  SACTE_1580: Cytochrome-c oxidase [K27109; EC 7.1.1.9]

This pathway is Oxidative phosphorylation - Streptomyces sp. SirexAA-E.
KEGG pathway ssx00190
Class: Metabolism > Energy metabolism

Modules complete in this genome
  NADH:quinone oxidoreductase, prokaryotes (M00144)
  Succinate dehydrogenase, prokaryotes (M00149)
  Cytochrome bc1 complex respiratory unit (M00151)
  Cytochrome c oxidase, prokaryotes (M00155)
  F-type ATPase, prokaryotes and chloroplasts (M00157)
